Oxidative phosphorylation - Porphyromonas gingivalis W83
KEGG pathway pgi00190
Organism: Porphyromonas gingivalis W83 (Prokaryotes > Bacteria > Bacteroidota > Porphyromonas)
Genes are placed on KEGG's reference pathway by orthology. The organism may not use every step.
Class: Metabolism > Energy metabolism

[Reactions]
* Succinate + Quinone => Fumarate + Hydroquinone. Quinone + Succinate <=> Hydroquinone + Fumarate (R02164, EC 1.3.5.1). Catalysed by succinate dehydrogenase flavoprotein subunit: frdA (PG_1615); succinate dehydrogenase iron-sulfur subunit: frdB (PG_1614); succinate dehydrogenase cytochrome b subunit: PG_1616.

[Other genes on the map]
* cydA (PG_0900): cytochrome d ubiquinol oxidase, subunit I [K00425; EC 7.1.1.7]
* cydB (PG_0899): cytochrome d ubiquinol oxidase, subunit II [K00426; EC 7.1.1.7]
* atpA (PG_1803): v-type ATPase, subunit A [K02117; EC 7.1.2.2, 7.2.2.1]
* atpB (PG_1804): v-type ATPase, subunit B [K02118]
* atpD (PG_1805): v-type ATPase, subunit D [K02120]
* PG_1801: v-type ATPase, subunit E, putative [K02121]
* atpI (PG_1806): v-type ATPase, subunit I [K02123]
* atpK (PG_1807): v-type ATPase, subunit K [K02124]
* ppk (PG_1885): polyphosphate kinase [K00937; EC 2.7.4.1]

[Compounds on the reference map, across all species]
H2O; ATP; NAD+; NADH; Oxygen; ADP; Orthophosphate; Diphosphate; Succinate; FMN; H+; Fumarate; Ubiquinol; Ubiquinone; Cytochrome c; Triphosphate
